AGORA2 Staphylococcus aureus M0953: Alanine and aspartate metabolism
Organism: Staphylococcus aureus M0953
8 reactions and 8 genes.

reaction | equation | compartment | EC | gene rule | PMID
L-alanine dehydrogenase | L-alanine + H2O + NAD+ → H+ + NADH + Ammonium + Pyruvate | cytosol | 1.4.1.1 | 1158704.3.944.peg or 1158704.3.1213.peg | -
Alanine Racemase | L-alanine ⇌ D-alanine | cytosol | 5.1.1.1 | 1158704.3.1556.peg | -
D-alanine--D-alanine ligase (EC 6.3.2.4) | 2 D-alanine + ATP → ADP + D-Alanyl-D-alanine + H+ + phosphate | cytosol | 6.3.2.4 | - | -
Argininosuccinate Lyase | N(omega)-(L-Arginino)succinate ⇌ L-arginine + Fumarate | cytosol | 4.3.2.1 | 1158704.3.1410_25.peg or 1158704.3.452_26.peg | -
Argininosuccinate Synthase | L-aspartate + ATP + L-citrulline → AMP + N(omega)-(L-Arginino)succinate + H+ + Diphosphate | cytosol | 6.3.4.5 | 1158704.3.453_23.peg | -
Asparagine Synthase (Glutamine-Hydrolysing) | L-aspartate + ATP + L-glutamine + H2O → AMP + L-asparagine + L-glutamate + H+ + Diphosphate | cytosol | 6.3.5.4 | - | -
L-Asparagine Amidohydrolase / Cyanoamino Acid Metabolism / Nitrogen Metabolism Ec:3.5.1.1 Ec:3.5.1.38 | L-asparagine + H2O → L-aspartate + Ammonium | cytosol | 3.5.1.38 | 1158704.3.982_15.peg | -
Aspartate Transaminase | 2-Oxoglutarate + L-aspartate ⇌ L-glutamate + Oxaloacetate | cytosol | 2.6.1.1 | 1158704.3.1439.peg | -

Genes: 1158704.3.944.peg, 1158704.3.1213.peg, 1158704.3.1556.peg, 1158704.3.1410_25.peg, 1158704.3.452_26.peg, 1158704.3.453_23.peg, 1158704.3.1439.peg, 1158704.3.982_15.peg